One subsystem of Path2Models BMID000000141962, a genome-scale metabolic model of Rothia mucilaginosa (strain DY-18): 16 reactions and 12 genes.
The model assigns no subsystems; reactions are grouped by the KEGG pathway of their KEGG reaction, so a group may be only a fragment of its pathway. Arrows are two-way because the pipeline did not curate directions.

reaction | equation | compartment | EC | gene rule | PMID
UTP:alpha-D-glucose-1-phosphate uridylyltransferase | H(+) + diphosphate(3-) + UDP-D-glucose(2-) <-> H(+) + UTP (3-) + alpha-D-glucose 1-phosphate(2-) | intracellular | 2.7.7.9 | RMDY18_05550 or MetaCyc_GH63_550_MONOMER | -
alpha-D-Glucose 1-phosphate 1,6-phosphomutase | alpha-D-glucose 6-phosphate(2-) <-> alpha-D-glucose 1-phosphate(2-) | intracellular | 5.4.2.10, 5.4.2.2, 5.4.2.5, 5.4.2.6, 5.4.2.8 | - | -
UTP:D-Tagatose 6-phosphate 1-phosphotransferase | 2 H(+) + D-tagatose 1,6-bisphosphate + UDP <-> UTP (3-) + D-tagatofuranose 6-phosphate(2-) | intracellular | 2.7.1.11 | RMDY18_04230 | -
ATP:D-tagatose-6-phosphate 1-phosphotransferase | H(+) + D-tagatose 1,6-bisphosphate + ADP <-> ATP + D-tagatofuranose 6-phosphate(2-) | intracellular | 2.7.1.11, 2.7.1.144, 2.7.1.145, 2.7.1.56 | RMDY18_04230 | -
CTP:D-Tagatose 6-phosphate 1-phosphotransferase | 2 H(+) + D-tagatose 1,6-bisphosphate + CDP <-> CTP(3-) + D-tagatofuranose 6-phosphate(2-) | intracellular | 2.7.1.11 | RMDY18_04230 | -
ITP:D-Tagatose 6-phosphate 1-phosphotransferase | 2 H(+) + D-tagatose 1,6-bisphosphate + IDP <-> ITP(3-) + D-tagatofuranose 6-phosphate(2-) | intracellular | 2.7.1.11 | RMDY18_04230 | -
UTP:alpha-D-galactose-1-phosphate uridylyltransferase | H(+) + diphosphate(3-) + UDP-alpha-D-galactose <-> H(+) + UTP (3-) + alpha-D-galactose 1-phosphate(2-) | intracellular | 2.7.7.10 | MetaCyc_GH63_550_MONOMER | -
ATP:D-galactose 1-phosphotransferase | H(+) + alpha-D-galactose 1-phosphate(2-) + ADP <-> ATP + D-galactopyranose | intracellular | 2.7.1.6 | RMDY18_00220 | -
Stachyose fructohydrolase | stachyose + H2O <-> beta-D-fructofuranose + manninotriose | intracellular | 3.2.1.26 | RMDY18_04350 | -
Raffinose fructohydrolase | H2O + raffinose <-> melibiose + beta-D-fructofuranose | intracellular | 3.2.1.26 | RMDY18_04350 | -
sucrose glucohydrolase | sucrose + H2O <-> beta-D-fructofuranose + D-glucopyranose | intracellular | 3.2.1.10, 3.2.1.20, 3.2.1.26, 3.2.1.48 | RMDY18_05440 or RMDY18_05450 | -
UDP-glucose 4-epimerase | UDP-D-glucose(2-) <-> UDP-alpha-D-galactose | intracellular | 5.1.3.2 | RMDY18_06040 or MetaCyc_GH63_598_MONOMER | -
UDP-D-galactopyranose furanomutase | UDP-alpha-D-galactose <-> UDP-alpha-D-galactofuranose | intracellular | 5.4.99.9 | MetaCyc_GH63_677_MONOMER | -
ATP:alpha-D-glucose 6-phosphotransferase | H(+) + alpha-D-glucose 6-phosphate(2-) + ADP <-> ATP + alpha-D-glucose | intracellular | 2.7.1.1, 2.7.1.2 | RMDY18_13280 | -
alpha-D-Glucose 6-phosphate phosphohydrolase | H2O + alpha-D-glucose 6-phosphate(2-) <-> phosphate + alpha-D-glucose | intracellular | 3.1.3.9 | RMDY18_13280 | -
D-tagatose 1,6-bisphosphate D-glyceraldehyde-3-phosphate-lyase (glycerone-phosphate-forming) | D-tagatose 1,6-bisphosphate <-> D-glyceraldehyde 3-phosphate + glycerone phosphate | intracellular | 4.1.2.40 | MetaCyc_GH63_82_MONOMER | -

Subsystem: Galactose metabolism